Pathway: Methane metabolism - Microbacterium sp. Nx66
KEGG pathway minx00680
Organism: Microbacterium sp. Nx66 (Prokaryotes > Bacteria > Actinomycetota > Microbacterium)
The steps and any description are KEGG's general ones. This genome's genes are matched to them by orthology.
Only part of this genome's gene assignments is listed here.
Class: Metabolism > Energy metabolism

[Reactions]
  Glycine => L-Serine. 5,10-Methylenetetrahydrofolate + Glycine + H2O <=> Tetrahydrofolate + L-Serine (R00945, EC 2.1.2.1). Catalysed by glycine hydroxymethyltransferase: glyA (MICNX66_0956).
  2-Phospho-D-glycerate <=> Phosphoenolpyruvate. 2-Phospho-D-glycerate <=> Phosphoenolpyruvate + H2O (R00658, EC 4.2.1.11). Catalysed by enolase 1/2/3: eno (MICNX66_1079).
  Phosphoenolpyruvate => Oxaloacetate. Orthophosphate + Oxaloacetate <=> H2O + Phosphoenolpyruvate + CO2 (R00345, EC 4.1.1.31). Catalysed by phosphoenolpyruvate carboxylase: ppc (MICNX66_1066).
  Oxaloacetate => (S)-Malate. (S)-Malate + NAD+ <=> Oxaloacetate + NADH + H+ (R00342, EC 1.1.1.37). Catalysed by malate dehydrogenase: mdh (MICNX66_0488).
  Acetate <=> Acetyl phosphate. ATP + Acetate <=> ADP + Acetyl phosphate (R00315, EC 2.7.2.1). Catalysed by acetate kinase: ackA (MICNX66_2620).
  Acetyl phosphate <=> Acetyl-CoA. Acetyl-CoA + Orthophosphate <=> CoA + Acetyl phosphate (R00230, EC 2.3.1.8). Catalysed by phosphate acetyltransferase: pta (MICNX66_2621).
  (2R)-O-Phospho-3-sulfolactate => (2R)-3-Sulfolactate. (2R)-O-Phospho-3-sulfolactate + H2O <=> (2R)-3-Sulfolactate + Orthophosphate (R05789, EC 3.1.3.71). Catalysed by 2-phosphosulfolactate phosphatase: MICNX66_0781.
  (2R)-3-Sulfolactate => 3-Sulfopyruvate. (2R)-3-Sulfolactate + NAD+ <=> 3-Sulfopyruvate + NADH + H+ (R07136, EC 1.1.1.37). Catalysed by malate dehydrogenase: mdh.
  D-Fructose 1,6-bisphosphate => D-Fructose 6-phosphate. D-Fructose 1,6-bisphosphate + H2O <=> D-Fructose 6-phosphate + Orthophosphate (R00762, EC 3.1.3.11). Catalysed by fructose-1,6-bisphosphatase II: glpX (MICNX66_1112).
  D-Fructose 6-phosphate => D-Fructose 1,6-bisphosphate. ATP + D-Fructose 6-phosphate <=> ADP + D-Fructose 1,6-bisphosphate (R00756, EC 2.7.1.11). Catalysed by ATP-dependent phosphofructokinase / diphosphate-dependent phosphofructokinase: pfp (MICNX66_1416).
  3-Phosphonooxypyruvate => O-Phospho-L-serine. O-Phospho-L-serine + 2-Oxoglutarate <=> 3-Phosphonooxypyruvate + L-Glutamate (R04173, EC 2.6.1.52). Catalysed by phosphoserine aminotransferase: serC (MICNX66_2447).
  L-Serine => 5,10-Methylenetetrahydromethanopterin. L-Serine + 5,6,7,8-Tetrahydromethanopterin <=> 5,10-Methylenetetrahydromethanopterin + Glycine + H2O (R09099, EC 2.1.2.1). Catalysed by glycine hydroxymethyltransferase: glyA.
  2-Phospho-D-glycerate <=> 3-Phospho-D-glycerate (R01518, EC 5.4.2.11). Catalysed by 2,3-bisphosphoglycerate-dependent phosphoglycerate mutase: gpmA (MICNX66_2483).
